One subsystem of Gut microbiome atlas model msp_0475, a genome-scale metabolic model of Prevotella sp. CAG:891 (metagenomic species pangenome msp_0475): 13 reactions.
The model file names no subsystems; reactions are grouped by the subsystem or pathway that their identifiers have in BiGG, VMH, KEGG or MetaCyc, so a group may be only a fragment of its pathway.

- H+ + Pretyrosine → H2O + CO2 + L-Phenylalanine in the cytosol. L-Arogenate hydro-lyase (decarboxylating) (EC 4.2.1.51, 4.2.1.91), no gene assigned.
- H2O + Phosphoenolpyruvate + D-Erythrose4-phosphate → Phosphate + H+ + DAHP in the cytosol. Phosphoenolpyruvate:D-erythrose-4-phosphate (EC 2.5.1.54, 4.1.2.15), no gene assigned.
- DAHP → Phosphate + H+ + 5-Dehydroquinate in the cytosol. 2-Dehydro-3-deoxy-D-arabino-heptonate 7-phosphate phosphate-lyase (EC 4.2.3.4, 4.6.1.3), no gene assigned.
- 5-Dehydroquinate → H2O + 3-Dehydroshikimate in the cytosol. 3-Dehydroquinate hydro-lyase (EC 4.2.1.10), no gene assigned.
- NADP + Shikimate ⇌ NADPH + H+ + 3-Dehydroshikimate in the cytosol. Shikimate:NADP+ 5-oxidoreductase (EC 1.1.1.25, 1.1.1.282), no gene assigned.
- ATP + Shikimate → ADP + 3-phosphoshikimate in the cytosol. ATP:shikimate 3-phosphotransferase (EC 2.7.1.71), no gene assigned.
- Phosphoenolpyruvate + 3-phosphoshikimate ⇌ Phosphate + H+ + 5-O--1-Carboxyvinyl-3-phosphoshikimate in the cytosol. Phosphoenolpyruvate:3-phosphoshikimate (EC 2.5.1.19), no gene assigned.
- 5-O--1-Carboxyvinyl-3-phosphoshikimate → Phosphate + H+ + Chorismate in the cytosol. 5-O-(1-Carboxyvinyl)-3-phosphoshikimate phosphate-lyase (EC 4.2.3.5), no gene assigned.
- Chorismate → Prephenate in the cytosol. Chorismate pyruvatemutase (EC 5.4.99.5), no gene assigned.
- H+ + Prephenate → H2O + CO2 + Phenylpyruvate in the cytosol. Prephenate hydro-lyase (decarboxylating) (EC 4.2.1.51, 4.2.1.91), no gene assigned.
- NAD + Prephenate → NADH + CO2 + p-hydroxyphenylpyruvate in the cytosol. Prephenate:NAD+ oxidoreductase(decarboxylating) (EC 1.3.1.12, 1.3.1.43, 1.3.1.52), no gene assigned.
- N-5-phosphoribosyl-anthranilate ⇌ 1-(2-carboxyphenylamino)-1-deoxyribulose 5-phosphate in the cytosol. N-(5-Phospho-beta-D-ribosyl)anthranilate ketol-isomerase (EC 5.3.1.24), no gene assigned.
- H+ + 1-(2-carboxyphenylamino)-1-deoxyribulose 5-phosphate → H2O + CO2 + Indoleglycerol phosphate in the cytosol. 1-(2-Carboxyphenylamino)-1-deoxy-D-ribulose-5-phosphate (EC 4.1.1.48), no gene assigned.

Subsystem: Phenylalanine, tyrosine and tryptophan biosynthesis